arsenic detoxification (mammals) in an organism or community that the file does not name
Subsystem of miBC2022_Adlercreutzia_aquisgranensis_DSM108611-draft (thh32/MiMiC2), a genome-scale metabolic model of an organism or community that the file does not name. It holds 11 reactions and 1 gene.

1. Adenosine:phosphate alpha-D-ribosyltransferase (rxn01138_c0), EC 2.4.2.1
   Phosphate + Adenosine <=> Adenine + Ribose 1-phosphate  (cytosol)
   Genes: NODE_14_length_88975_cov_377.936635_26684_25890

2. Deoxyadenosine:orthophosphate ribosyltransferase (rxn01859_c0), EC 2.4.2.1
   Phosphate + Deoxyadenosine <=> Adenine + deoxyribose-1-phosphate  (cytosol)
   Genes: NODE_14_length_88975_cov_377.936635_26684_25890

3. Deoxyguanosine:orthophosphate ribosyltransferase (rxn01446_c0), EC 2.4.2.1
   Phosphate + Deoxyguanosine <=> Guanine + deoxyribose-1-phosphate  (cytosol)
   Genes: NODE_14_length_88975_cov_377.936635_26684_25890

4. guanosine:phosphate alpha-D-ribosyltransferase (rxn01548_c0), EC 2.4.2.1
   Phosphate + Guanosine <=> Ribose 1-phosphate + Guanine  (cytosol)
   Genes: NODE_14_length_88975_cov_377.936635_26684_25890

5. inosine:phosphate alpha-D-ribosyltransferase (rxn01358_c0), EC 2.4.2.1
   Phosphate + Inosine <=> Ribose 1-phosphate + HYXN  (cytosol)
   Genes: NODE_14_length_88975_cov_377.936635_26684_25890

6. Deoxyinosine:orthophosphate ribosyltransferase (rxn01985_c0), EC 2.4.2.1
   Phosphate + Deoxyinosine <=> HYXN + deoxyribose-1-phosphate  (cytosol)
   Genes: NODE_14_length_88975_cov_377.936635_26684_25890

7. deoxyuridine:orthophosphate 2-deoxy-D-ribosyltransferase (rxn01799_c0), EC 2.4.2.1
   Phosphate + Deoxyuridine <=> Uracil + deoxyribose-1-phosphate  (cytosol)
   Genes: NODE_14_length_88975_cov_377.936635_26684_25890

8. purine-nucleoside:phosphate ribosyltransferase (rxn01684_c0), EC 2.4.2.1
   Phosphate + Nebularine <=> Ribose 1-phosphate + Purine  (cytosol)
   Genes: NODE_14_length_88975_cov_377.936635_26684_25890

9. N-Ribosylnicotinamide:orthophosphate ribosyltransferase (rxn01646_c0), EC 2.4.2.1
   Phosphate + N-Ribosylnicotinamide => H+ + Ribose 1-phosphate + Nicotinamide  (cytosol)
   Genes: NODE_14_length_88975_cov_377.936635_26684_25890

10. Nicotinate D-ribonucleoside:orthophosphate ribosyltransferase (rxn01647_c0), EC 2.4.2.1
   Phosphate + Nicotinate D-ribonucleoside => H+ + Ribose 1-phosphate + Niacin  (cytosol)
   Genes: NODE_14_length_88975_cov_377.936635_26684_25890

11. Xanthosine:orthophosphate ribosyltransferase (rxn01649_c0), EC 2.4.2.1
   Phosphate + Xanthosine => Ribose 1-phosphate + XAN  (cytosol)
   Genes: NODE_14_length_88975_cov_377.936635_26684_25890